Pyrimidine metabolism - Ectopseudomonas mendocina NK-01
KEGG pathway pmk00240
Organism: Ectopseudomonas mendocina NK-01 (Prokaryotes > Bacteria > other Gammaproteobacteria > Ectopseudomonas)
Projected from a reference pathway through KEGG orthologs, so not all of it need apply to this organism.
Class: Metabolism > Nucleotide metabolism

Pyrimidine deoxyribonucleotide biosynthesis, UDP => dTTP (module M00938, complete in this genome)
(1) UDP => dUDP. dUDP + Thioredoxin disulfide + H2O <=> Thioredoxin + UDP (R02018, EC 1.17.4.1). Catalysed by ribonucleoside-diphosphate reductase alpha chain: MDS_3431; ribonucleoside-diphosphate reductase beta chain: MDS_3432.
(2) dUDP <=> dUTP. ATP + dUDP <=> ADP + dUTP (R02331, EC 2.7.4.6). Catalysed by nucleoside-diphosphate kinase: MDS_3769.
(3) dUTP => dUMP. dUTP + H2O <=> dUMP + Diphosphate (R02100, EC 3.6.1.23). Catalysed by dUTP diphosphatase: MDS_4708.
(4) dUMP => dTMP. dUMP + 5,10-Methylenetetrahydrofolate <=> Dihydrofolate + dTMP (R02101, EC 2.1.1.45). Catalysed by thymidylate synthase: MDS_4545.
(5) dTMP => dTDP. ATP + dTMP <=> ADP + dTDP (R02094, EC 2.7.4.9). Catalysed by dTMP kinase: MDS_1687.
(6) dTDP <=> dTTP. ATP + dTDP <=> ADP + dTTP (R02093, EC 2.7.4.6). Catalysed by nucleoside-diphosphate kinase: MDS_3769.

Pyrimidine ribonucleotide biosynthesis, UMP => UDP/UTP,CDP/CTP (module M00052, complete in this genome)
(1) UMP <=> UDP. ATP + UMP <=> ADP + UDP (R00158, EC 2.7.4.22). Catalysed by uridylate kinase: MDS_3328.
(2) UDP <=> UTP. ATP + UDP <=> ADP + UTP (R00156, EC 2.7.4.6). Catalysed by nucleoside-diphosphate kinase: MDS_3769.
(3) UTP => CTP. ATP + UTP + Ammonia <=> ADP + Orthophosphate + CTP (R00571, EC 6.3.4.2). Catalysed by CTP synthase: MDS_3312. Alternatively: ATP + UTP + L-Glutamine + H2O <=> ADP + Orthophosphate + CTP + L-Glutamate (R00573, EC 6.3.4.2). Catalysed by CTP synthase: MDS_3312.
(4) CTP <=> CDP. ATP + CDP <=> ADP + CTP (R00570, EC 2.7.4.6). Catalysed by nucleoside-diphosphate kinase: MDS_3769.

Deoxyribonucleotide biosynthesis, ADP/GDP/CDP/UDP => dATP/dGTP/dCTP/dUTP (module M00053, complete in this genome)
(1) ADP => dADP. dADP + Thioredoxin disulfide + H2O <=> Thioredoxin + ADP (R02017, EC 1.17.4.1). Catalysed by ribonucleoside-diphosphate reductase alpha chain: MDS_3431; ribonucleoside-diphosphate reductase beta chain: MDS_3432.
(2) dADP => dATP. ATP + dADP <=> ADP + dATP (R01137, EC 2.7.4.6). Catalysed by nucleoside-diphosphate kinase: MDS_3769.
(3) New starting compound: GDP => dGDP. dGDP + Thioredoxin disulfide + H2O <=> GDP + Thioredoxin (R02019, EC 1.17.4.1). Catalysed by ribonucleoside-diphosphate reductase alpha chain: MDS_3431; ribonucleoside-diphosphate reductase beta chain: MDS_3432.
(4) dGDP => dGTP. ATP + dGDP <=> ADP + dGTP (R01857, EC 2.7.4.6). Catalysed by nucleoside-diphosphate kinase: MDS_3769.
(5) New starting compound: CDP => dCDP. dCDP + Thioredoxin disulfide + H2O <=> Thioredoxin + CDP (R02024, EC 1.17.4.1). Catalysed by ribonucleoside-diphosphate reductase alpha chain: MDS_3431; ribonucleoside-diphosphate reductase beta chain: MDS_3432.
(6) dCDP <=> dCTP. ATP + dCDP <=> ADP + dCTP (R02326, EC 2.7.4.6). Catalysed by nucleoside-diphosphate kinase: MDS_3769.
(7) New starting compound: UDP => dUDP. Reaction R02018 (MDS_3431, MDS_3432), as in step 1 of module M00938.
(8) dUDP <=> dUTP. Reaction R02331 (MDS_3769), as in step 2 of module M00938.

De novo pyrimidine biosynthesis, glutamine (+ PRPP) => UMP (module M00051, partly present)
(1) L-Glutamine => Carbamoyl phosphate. 2 ATP + L-Glutamine + HCO3- + H2O <=> 2 ADP + Orthophosphate + L-Glutamate + Carbamoyl phosphate (R00575, EC 6.3.5.5). Catalysed by carbamoyl-phosphate synthase large subunit: MDS_3925; carbamoyl-phosphate synthase small subunit: MDS_3926.
(2) Carbamoyl phosphate => N-Carbamoyl-L-aspartate. Carbamoyl phosphate + L-Aspartate <=> Orthophosphate + N-Carbamoyl-L-aspartate (R01397, EC 2.1.3.2). Catalysed by aspartate carbamoyltransferase catalytic subunit: MDS_0456.
(3) N-Carbamoyl-L-aspartate <=> (S)-Dihydroorotate. (S)-Dihydroorotate + H2O <=> N-Carbamoyl-L-aspartate (R01993, EC 3.5.2.3). Catalysed by dihydroorotase: MDS_0455, MDS_1447.
(4) (S)-Dihydroorotate <=> Orotate. (S)-Dihydroorotate + Quinone <=> Orotate + Hydroquinone (R01868, EC 1.3.5.2). Catalysed by dihydroorotate dehydrogenase: MDS_3289.
(5) Orotate + 5-Phospho-alpha-D-ribose 1-diphosphate <=> Orotidine 5'-phosphate. Orotidine 5'-phosphate + Diphosphate <=> Orotate + 5-Phospho-alpha-D-ribose 1-diphosphate (R01870, EC 2.4.2.10). Catalysed by orotate phosphoribosyltransferase: MDS_4713.
(6) Orotidine 5'-phosphate => UMP. Orotidine 5'-phosphate <=> UMP + CO2 (R00965, EC 4.1.1.23). Catalysed by orotidine-5'-phosphate decarboxylase: MDS_2038.

Further reactions
  Uracil => (Z)-3-Ureidoacrylate peracid. Uracil + Reduced FMN + Oxygen <=> (Z)-3-Ureidoacrylate peracid + FMN (R09936, EC 1.14.99.46). Catalysed by flavin reductase: MDS_4192.
  Uracil => UMP. UMP + Diphosphate <=> Uracil + 5-Phospho-alpha-D-ribose 1-diphosphate (R00966, EC 2.4.2.9). Catalysed by uracil phosphoribosyltransferase: MDS_1034; pyrimidine operon attenuation protein / uracil phosphoribosyltransferase: MDS_0457.
  UMP => Uridine. UMP + H2O <=> Uridine + Orthophosphate (R00963, EC 3.1.3.5). Catalysed by 5'-nucleotidase: MDS_2657; 5'/3'-nucleotidase: MDS_3301; 5'-nucleotidase / UDP-sugar diphosphatase: MDS_1089.
  UMP => Uracil. UMP + H2O <=> Uracil + D-Ribose 5-phosphate (R12955, EC 3.2.2.10). Catalysed by pyrimidine/purine-5'-nucleotide nucleosidase: MDS_0477.
  Uridine <=> Uracil. Uridine + Orthophosphate <=> Uracil + alpha-D-Ribose 1-phosphate (R01876, EC 2.4.2.2). Catalysed by purine/pyrimidine-nucleoside phosphorylase: MDS_2250.
  dUMP => dUDP. ATP + dUMP <=> ADP + dUDP (R02098, EC 2.7.4.9). Catalysed by dTMP kinase: MDS_1687.
  dUMP => Deoxyuridine. dUMP + H2O <=> Deoxyuridine + Orthophosphate (R02102, EC 3.1.3.5). Catalysed by 5'-nucleotidase: MDS_2657; 5'/3'-nucleotidase: MDS_3301; 5'-nucleotidase / UDP-sugar diphosphatase: MDS_1089.
  dTMP => Thymidine. dTMP + H2O <=> Thymidine + Orthophosphate (R01569, EC 3.1.3.5). Catalysed by 5'-nucleotidase: MDS_2657; 5'/3'-nucleotidase: MDS_3301; 5'-nucleotidase / UDP-sugar diphosphatase: MDS_1089.
  dTMP => Thymine. dTMP + H2O <=> Thymine + 2-Deoxy-D-ribose 1-phosphate (R12956, EC 3.2.2.10). Catalysed by pyrimidine/purine-5'-nucleotide nucleosidase: MDS_0477.
  Thymidine <=> Thymine + 2-Deoxy-D-ribose 1-phosphate. Thymidine + Orthophosphate <=> Thymine + 2-Deoxy-D-ribose 1-phosphate (R01570, EC 2.4.2.2). Catalysed by purine/pyrimidine-nucleoside phosphorylase: MDS_2250.
  dTTP => dTMP. dTTP + H2O <=> dTMP + Diphosphate (R11323, EC 3.6.1.9, 3.6.1.-). Catalysed by nucleoside triphosphate diphosphatase: MDS_3125; nucleoside triphosphate pyrophosphatase: MDS_0947.
  UTP => UMP. UTP + H2O <=> UMP + Diphosphate (R00662, EC 3.6.1.9, 3.6.1.-). Catalysed by nucleoside triphosphate diphosphatase: MDS_3125; nucleoside triphosphate pyrophosphatase: MDS_0947; UTP pyrophosphatase: MDS_0501.
  UTP => dUTP. UTP + Formate <=> dUTP + CO2 + H2O (R11635, EC 1.1.98.6). Catalysed by ribonucleoside-triphosphate reductase (formate): MDS_2400.
  CTP => CMP. CTP + H2O <=> CMP + Diphosphate (R00515, EC 3.6.1.9, 3.6.1.-). Catalysed by nucleoside triphosphate diphosphatase: MDS_3125; nucleoside triphosphate pyrophosphatase: MDS_0947.
  CMP => Cytosine. CMP + H2O <=> Cytosine + D-Ribose 5-phosphate (R00510, EC 3.2.2.10). Catalysed by pyrimidine/purine-5'-nucleotide nucleosidase: MDS_0477.
  Cytosine => Uracil. Cytosine + H2O <=> Uracil + Ammonia (R00974, EC 3.5.4.1). Catalysed by cytosine/creatinine deaminase: MDS_1548.
  Cytosine <=> Cytidine. Cytidine + Orthophosphate <=> Cytosine + alpha-D-Ribose 1-phosphate (R02296, EC 2.4.2.2). Catalysed by purine/pyrimidine-nucleoside phosphorylase: MDS_2250.
  CMP => Cytidine. CMP + H2O <=> Cytidine + Orthophosphate (R00511, EC 3.1.3.5). Catalysed by 5'-nucleotidase: MDS_2657; 5'/3'-nucleotidase: MDS_3301; 5'-nucleotidase / UDP-sugar diphosphatase: MDS_1089.
  CMP <=> CDP. ATP + CMP <=> ADP + CDP (R00512, EC 2.7.4.25). Catalysed by CMP/dCMP kinase: MDS_1959.
  dCMP => Deoxycytidine. dCMP + H2O <=> Deoxycytidine + Orthophosphate (R01664, EC 3.1.3.5). Catalysed by 5'-nucleotidase: MDS_2657; 5'/3'-nucleotidase: MDS_3301; 5'-nucleotidase / UDP-sugar diphosphatase: MDS_1089.
  dCMP <=> dCDP. ATP + dCMP <=> ADP + dCDP (R01665, EC 2.7.4.25). Catalysed by CMP/dCMP kinase: MDS_1959.
  2'-Deoxy-5-hydroxymethylcytidine-5'-diphosphate => 2'-Deoxy-5-hydroxymethylcytidine-5'-triphosphate. 2'-Deoxy-5-hydroxymethylcytidine-5'-diphosphate + ATP <=> 2'-Deoxy-5-hydroxymethylcytidine-5'-triphosphate + ADP (R00139, EC 2.7.4.6). Catalysed by nucleoside-diphosphate kinase: MDS_3769.
  dCTP => dUTP. dCTP + H2O <=> dUTP + Ammonia (R02325, EC 3.5.4.13). Catalysed by dCTP deaminase: MDS_1463.
  CTP => dCTP. CTP + Formate <=> dCTP + CO2 + H2O (R11636, EC 1.1.98.6). Catalysed by ribonucleoside-triphosphate reductase (formate): MDS_2400.
  5-Methylcytosine => Thymine. 5-Methylcytosine + H2O <=> Thymine + Ammonia (R01411, EC 3.5.4.1). Catalysed by cytosine/creatinine deaminase: MDS_1548.
  3'-UMP => Uridine. 3'-UMP + H2O <=> Uridine + Orthophosphate (R01877, EC 3.1.3.6). Catalysed by 5'/3'-nucleotidase: MDS_3301.
  3'-CMP => Cytidine. 3'-CMP + H2O <=> Cytidine + Orthophosphate (R02370, EC 3.1.3.6). Catalysed by 5'/3'-nucleotidase: MDS_3301.

Modules complete in this genome
  Pyrimidine ribonucleotide biosynthesis, UMP => UDP/UTP,CDP/CTP (M00052)
  Deoxyribonucleotide biosynthesis, ADP/GDP/CDP/UDP => dATP/dGTP/dCTP/dUTP (M00053)
  Pyrimidine deoxyribonucleotide biosynthesis, UDP => dTTP (M00938)
